One subsystem of Lactobacillus plantarum strain RI-146 (Tjmoutinho/Lactobacillus), a genome-scale metabolic model of Lactiplantibacillus plantarum: 4 reactions and 4 genes.
The model file names no subsystems; reactions are grouped by the subsystem or pathway that their identifiers have in BiGG, VMH, KEGG or MetaCyc, so a group may be only a fragment of its pathway.

1. N-Acetyl-beta-alanine amidohydrolase, EC 3.5.1.21
   H2O + N-Acetyl-beta-alanine ⇌ Acetate + beta-Alanine  (cytosol)
   Genes: 1590_._378_._peg_._1818

2. 3-aminopropanal:NAD+ oxidoreductase, EC 1.2.1.-, 1.2.1.19, 1.2.1.3
   NADH + 2 H+ + beta-Alanine ⇌ H2O + NAD + 3-Aminopropanal  (cytosol)
   Genes: 1590_._378_._peg_._70

3. beta-alanyl-CoA ammonia-lyase (acryloyl-CoA-forming), EC 4.3.1.6
   beta-Alanyl-CoA ⇌ NH3 + Acrylyl-CoA  (cytosol)
   Genes: 1590_._378_._peg_._2154

4. L-aspartate 1-carboxy-lyase (beta-alanine-forming), EC 4.1.1.11, 4.1.1.15
   L-Aspartate + H+ → CO2 + beta-Alanine  (cytosol)
   Genes: 1590_._378_._peg_._2029

Subsystem: beta-Alanine metabolism